Metabolic pathways - Burkholderia mallei NCTC 10247 (part 5 of 10)
KEGG pathway bmn01100
Organism: Burkholderia mallei NCTC 10247 (Prokaryotes > Bacteria > Betaproteobacteria > Burkholderia)
Projected from a reference pathway through KEGG orthologs, so not all of it need apply to this organism.

Cobalamin biosynthesis, anaerobic, uroporphyrinogen III => sirohydrochlorin => cobyrinate a,c-diamide (module M00924, partly present):
Step 8: Cobalt-precorrin 5B <=> Cobalt-precorrin 6. Reaction R07773. No gene is listed for this step.
Step 9: Cobalt-precorrin 6 <=> Cobalt-dihydro-precorrin 6. Cobalt-precorrin 6 + NADH + H+ <=> Cobalt-dihydro-precorrin 6 + NAD+ (R05812, EC 1.3.1.106). Catalysed by precorrin-6A/cobalt-precorrin-6A reductase: cobK (BMA10247_0900).
Step 10: Cobalt-dihydro-precorrin 6 <=> Cobalt-precorrin 7. Cobalt-dihydro-precorrin 6 + S-Adenosyl-L-methionine <=> Cobalt-precorrin 7 + S-Adenosyl-L-homocysteine + CO2 (R07774, EC 2.1.1.196). Catalysed by precorrin-6B C5,15-methyltransferase / cobalt-precorrin-6B C5,C15-methyltransferase: cobL (BMA10247_0898).
Step 11: Cobalt-precorrin 7 <=> Cobalt-precorrin 8. Cobalt-precorrin 7 + S-Adenosyl-L-methionine <=> Cobalt-precorrin 8 + S-Adenosyl-L-homocysteine (R07775, EC 2.1.1.289). Catalysed by precorrin-6B C5,15-methyltransferase / cobalt-precorrin-6B C5,C15-methyltransferase: cobL.
Step 12: Cobalt-precorrin 8 <=> Cobyrinate (R05814, EC 5.4.99.60). Catalysed by precorrin-8X/cobalt-precorrin-8 methylmutase: cobH (BMA10247_0895).
Step 13: Cobyrinate <=> Cob(II)yrinate a,c diamide. Cobyrinate + 2 L-Glutamine + 2 ATP + 2 H2O <=> Cob(II)yrinate a,c diamide + 2 L-Glutamate + 2 ADP + 2 Orthophosphate (R05815, EC 6.3.5.11). Catalysed by cobyrinic acid a,c-diamide synthase: cobB (BMA10247_0878).

Cobalamin biosynthesis, aerobic, uroporphyrinogen III => precorrin 2 => cobyrinate a,c-diamide (module M00925, partly present):
Step 1: Uroporphyrinogen III <=> Precorrin 2. Reaction R03194 (cobA-1, cobA-2, BMA10247_1596), as in step 1 of module M00924.
Step 2: Precorrin 2 <=> Precorrin 3A. S-Adenosyl-L-methionine + Precorrin 2 <=> S-Adenosyl-L-homocysteine + Precorrin 3A + H+ (R03948, EC 2.1.1.130). Catalysed by precorrin-2/cobalt-factor-2 C20-methyltransferase: cobI.
Step 3: Precorrin 3A <=> Precorrin 3B. Precorrin 3A + Oxygen + NADH + H+ <=> Precorrin 3B + NAD+ + H2O (R05217, EC 1.14.13.83). Catalysed by precorrin-3B synthase: cobG (BMA10247_0896).
Step 4: Precorrin 3B <=> Precorrin 4. S-Adenosyl-L-methionine + Precorrin 3B <=> S-Adenosyl-L-homocysteine + Precorrin 4 (R05180, EC 2.1.1.131). Catalysed by cobalt-precorrin 5A hydrolase / cobalt-factor III methyltransferase / precorrin-3B C17-methyltransferase: cbiG_cobJ.
Step 5: Precorrin 4 <=> Precorrin 5. S-Adenosyl-L-methionine + Precorrin 4 <=> S-Adenosyl-L-homocysteine + Precorrin 5 (R05181, EC 2.1.1.133). Catalysed by precorrin-4/cobalt-precorrin-4 C11-methyltransferase: cobM.
Step 6: Precorrin 5 <=> Precorrin 6X. Reaction R05219. No gene is listed for this step.
Step 7: Precorrin 6X <=> Precorrin 6Y. Precorrin 6Y + NADP+ <=> Precorrin 6X + NADPH + H+ (R05150, EC 1.3.1.54). Catalysed by precorrin-6A/cobalt-precorrin-6A reductase: cobK.
Step 8: Precorrin 6Y <=> Precorrin 8X. 2 S-Adenosyl-L-methionine + Precorrin 6Y <=> 2 S-Adenosyl-L-homocysteine + Precorrin 8X + CO2 (R05149, EC 2.1.1.132). Catalysed by precorrin-6B C5,15-methyltransferase / cobalt-precorrin-6B C5,C15-methyltransferase: cobL.
Step 9: Precorrin 8X <=> Hydrogenobyrinate (R05177, EC 5.4.99.61). Catalysed by precorrin-8X/cobalt-precorrin-8 methylmutase: cobH.
Step 10: Hydrogenobyrinate <=> Hydrogenobyrinate a,c diamide. Hydrogenobyrinate + 2 L-Glutamine + 2 ATP + 2 H2O <=> Hydrogenobyrinate a,c diamide + 2 Orthophosphate + 2 L-Glutamate + 2 ADP (R05224, EC 6.3.5.9). Catalysed by cobyrinic acid a,c-diamide synthase: cobB.
Step 11: Hydrogenobyrinate a,c diamide <=> Cob(II)yrinate a,c diamide. Hydrogenobyrinate a,c diamide + Cobalt ion + ATP + H2O <=> Cob(II)yrinate a,c diamide + Orthophosphate + ADP + H+ (R05227, EC 6.6.1.2). Catalysed by cobaltochelatase CobN: BMA10247_0883.

KDO2-lipid A biosynthesis, Raetz pathway, LpxL-LpxM type (module M00060, partly present):
Step 1: UDP-N-acetyl-alpha-D-glucosamine <=> UDP-3-O-(3-hydroxytetradecanoyl)-N-acetylglucosamine. (3R)-3-Hydroxytetradecanoyl-[acyl-carrier protein] + UDP-N-acetyl-alpha-D-glucosamine <=> Acyl-carrier protein + UDP-3-O-(3-hydroxytetradecanoyl)-N-acetylglucosamine (R04567, EC 2.3.1.129). Catalysed by UDP-N-acetylglucosamine acyltransferase: lpxA (BMA10247_1315).
Step 2: UDP-3-O-(3-hydroxytetradecanoyl)-N-acetylglucosamine <=> UDP-3-O-(3-hydroxytetradecanoyl)-D-glucosamine. UDP-3-O-(3-hydroxytetradecanoyl)-N-acetylglucosamine + H2O <=> UDP-3-O-(3-hydroxytetradecanoyl)-D-glucosamine + Acetate (R04587, EC 3.5.1.108). Catalysed by UDP-3-O-[3-hydroxymyristoyl] N-acetylglucosamine deacetylase: wcbS (BMA10247_2165), lpxC (BMA10247_3240).
Step 3: UDP-3-O-(3-hydroxytetradecanoyl)-D-glucosamine <=> UDP-2,3-bis(3-hydroxytetradecanoyl)glucosamine. UDP-3-O-(3-hydroxytetradecanoyl)-D-glucosamine + (3R)-3-Hydroxytetradecanoyl-[acyl-carrier protein] <=> UDP-2,3-bis(3-hydroxytetradecanoyl)glucosamine + Acyl-carrier protein (R04550, EC 2.3.1.191). Catalysed by UDP-3-O-[3-hydroxymyristoyl] glucosamine N-acyltransferase: lpxD (BMA10247_1317).
Step 4: UDP-2,3-bis(3-hydroxytetradecanoyl)glucosamine <=> Lipid X. UDP-2,3-bis(3-hydroxytetradecanoyl)glucosamine + H2O <=> UMP + Lipid X (R04549, EC 3.6.1.54). Catalysed by UDP-2,3-diacylglucosamine hydrolase: lpxH (BMA10247_1436).
Step 5: UDP-2,3-bis(3-hydroxytetradecanoyl)glucosamine + Lipid X <=> Lipid A disaccharide. UDP-2,3-bis(3-hydroxytetradecanoyl)glucosamine + Lipid X <=> UDP + Lipid A disaccharide (R04606, EC 2.4.1.182). Catalysed by lipid-A-disaccharide synthase: lpxB (BMA10247_1314).
Step 6: Lipid A disaccharide <=> 2,3,2'3'-Tetrakis(3-hydroxytetradecanoyl)-D-glucosaminyl-1,6-beta-D-glucosamine 1,4'-bisphosphate. ATP + Lipid A disaccharide <=> ADP + 2,3,2'3'-Tetrakis(3-hydroxytetradecanoyl)-D-glucosaminyl-1,6-beta-D-glucosamine 1,4'-bisphosphate (R04657, EC 2.7.1.130). Catalysed by tetraacyldisaccharide 4'-kinase: lpxK (BMA10247_2151).
Step 7: 2,3,2'3'-Tetrakis(3-hydroxytetradecanoyl)-D-glucosaminyl-1,6-beta-D-glucosamine 1,4'-bisphosphate <=> 3-Deoxy-D-manno-octulosonyl-lipid IV(A). 2,3,2'3'-Tetrakis(3-hydroxytetradecanoyl)-D-glucosaminyl-1,6-beta-D-glucosamine 1,4'-bisphosphate + CMP-3-deoxy-D-manno-octulosonate <=> 3-Deoxy-D-manno-octulosonyl-lipid IV(A) + CMP (R04658, EC 2.4.99.12). Catalysed by 3-deoxy-D-manno-octulosonic-acid transferase: waaA (BMA10247_2061).
Step 8: 3-Deoxy-D-manno-octulosonyl-lipid IV(A) <=> KDO2-lipid IVA. 3-Deoxy-D-manno-octulosonyl-lipid IV(A) + CMP-3-deoxy-D-manno-octulosonate <=> KDO2-lipid IVA + CMP (R05074, EC 2.4.99.13). Catalysed by 3-deoxy-D-manno-octulosonic-acid transferase: waaA.
Step 9: KDO2-lipid IVA <=> Lauroyl-KDO2-lipid IV(A). Dodecanoyl-[acyl-carrier protein] + KDO2-lipid IVA <=> Lauroyl-KDO2-lipid IV(A) + Acyl-carrier protein (R05146, EC 2.3.1.241). Catalysed by Kdo2-lipid IVA lauroyltransferase/acyltransferase: BMA10247_3425.
Step 10: Lauroyl-KDO2-lipid IV(A) <=> KDO2-lipid A. Reaction R05075. No gene is listed for this step.

Methionine biosynthesis, aspartate => homoserine => methionine (module M00017, partly present):
Step 1: L-Aspartate <=> 4-Phospho-L-aspartate. Reaction R00480 (BMA10247_1427), as in step 1 of module M00016.
Step 2: 4-Phospho-L-aspartate <=> L-Aspartate 4-semialdehyde. Reaction R02291 (asd), as in step 2 of module M00016.
Step 3: L-Aspartate 4-semialdehyde <=> L-Homoserine. Reaction R01773 (hom), as in step 3 of module M00018. Alternatively: Reaction R01775 (hom), as in step 3 of module M00018.
Step 4: L-Homoserine <=> O-Succinyl-L-homoserine. Succinyl-CoA + L-Homoserine <=> CoA + O-Succinyl-L-homoserine (R01777, EC 2.3.1.46). Catalysed by homoserine O-acetyltransferase/O-succinyltransferase: metX (BMA10247_3441).
Step 5: O-Succinyl-L-homoserine <=> L-Cystathionine. Reaction R03260. No gene is listed for this step.
Step 6: From the product of step 3: L-Homoserine <=> O-Phospho-L-homoserine. Reaction R01771 (thrB), as in step 4 of module M00018.
Step 7: O-Phospho-L-homoserine <=> L-Cystathionine. Reaction R13363. No gene is listed for this step.
Step 8: L-Cystathionine <=> L-Homocysteine. L-Cystathionine + H2O <=> L-Homocysteine + Ammonia + Pyruvate (R01286, EC 4.4.1.13). Catalysed by cysteine-S-conjugate beta-lyase: metC (BMA10247_1074).
Step 9: L-Homocysteine <=> L-Methionine. 5-Methyltetrahydrofolate + L-Homocysteine <=> Tetrahydrofolate + L-Methionine (R00946, EC 2.1.1.13). Catalysed by 5-methyltetrahydrofolate--homocysteine methyltransferase: BMA10247_3218, metH (BMA10247_3219). Alternatively: 5-Methyltetrahydropteroyltri-L-glutamate + L-Homocysteine <=> Tetrahydropteroyltri-L-glutamate + L-Methionine (R04405, EC 2.1.1.14). Catalysed by 5-methyltetrahydropteroyltriglutamate--homocysteine methyltransferase: metE (BMA10247_0159).

Reductive citrate cycle (Arnon-Buchanan cycle) (module M00173, partly present):
Step 1: Acetyl-CoA <=> Pyruvate. Reaction R01196 or R10866. No gene is listed for this step.
Step 2: Pyruvate <=> Phosphoenolpyruvate. ATP + Pyruvate + H2O <=> AMP + Phosphoenolpyruvate + Orthophosphate (R00199, EC 2.7.9.2). Catalysed by pyruvate, water dikinase: ppsA (BMA10247_1306).
Step 3: Phosphoenolpyruvate <=> Oxaloacetate. Orthophosphate + Oxaloacetate <=> H2O + Phosphoenolpyruvate + CO2 (R00345, EC 4.1.1.31). Catalysed by phosphoenolpyruvate carboxylase: ppc (BMA10247_1599).
Step 4: Oxaloacetate <=> (S)-Malate. Reaction R00342 (mdh), as in step 10 of module M00009.
Step 5: (S)-Malate <=> Fumarate. Reaction R01082 (BMA10247_A2058, fumC), as in step 9 of module M00009.
Step 6: Fumarate <=> Succinate. Reaction R02164 (sdhA, sdhB, sdhB-2, sdhC, sdhD), as in step 8 of module M00009.
Step 7: Succinate <=> Succinyl-CoA. Reaction R00405 (sucD, sucC), as in step 7 of module M00009.
Step 8: Succinyl-CoA <=> 2-Oxoglutarate. Reaction R01197. No gene is listed for this step.
Step 9: 2-Oxoglutarate <=> Isocitrate. Reaction R00267 (icd), as in step 3 of module M00009.
Step 10: Isocitrate <=> cis-Aconitate. Reaction R01900 (acnA), as in step 2 of module M00009.
Step 11: cis-Aconitate <=> Citrate. Reaction R01325 (acnA), as in step 2 of module M00009.
Step 12: Citrate <=> (3S)-Citryl-CoA. Reaction R01322. No gene is listed for this step.
Step 13: (3S)-Citryl-CoA <=> Oxaloacetate + Acetyl-CoA. Reaction R00354. No gene is listed for this step.

Pimeloyl-ACP biosynthesis, BioC-BioH pathway, malonyl-ACP => pimeloyl-ACP (module M00572, partly present):
Step 1: Malonyl-[acyl-carrier protein] <=> Malonyl-[acp] methyl ester. S-Adenosyl-L-methionine + Malonyl-[acyl-carrier protein] <=> S-Adenosyl-L-homocysteine + Malonyl-[acp] methyl ester (R09543, EC 2.1.1.197). Catalysed by malonyl-CoA O-methyltransferase: BMA10247_2847.
Step 2: Malonyl-[acp] methyl ester <=> 3-Ketoglutaryl-[acp] methyl ester. Malonyl-[acp] methyl ester + Malonyl-[acyl-carrier protein] <=> 3-Ketoglutaryl-[acp] methyl ester + CO2 + Acyl-carrier protein (R10115, EC 2.3.1.179). Catalysed by 3-oxoacyl-[acyl-carrier-protein] synthase II: fabF.
Step 3: 3-Ketoglutaryl-[acp] methyl ester <=> 3-Hydroxyglutaryl-[acp] methyl ester. 3-Ketoglutaryl-[acp] methyl ester + NADPH + H+ <=> 3-Hydroxyglutaryl-[acp] methyl ester + NADP+ (R10116, EC 1.1.1.100). Catalysed by 3-oxoacyl-[acyl-carrier protein] reductase: BMA10247_0361, tsaC, fabG, BMA10247_A0940, BMA10247_A1272.
Step 4: 3-Hydroxyglutaryl-[acp] methyl ester <=> Enoylglutaryl-[acp] methyl ester. 3-Hydroxyglutaryl-[acp] methyl ester <=> Enoylglutaryl-[acp] methyl ester + H2O (R10117, EC 4.2.1.59). Catalysed by 3-hydroxyacyl-[acyl-carrier-protein] dehydratase: fabZ.
Step 5: Enoylglutaryl-[acp] methyl ester <=> Glutaryl-[acp] methyl ester. Enoylglutaryl-[acp] methyl ester + NADPH + H+ <=> Glutaryl-[acp] methyl ester + NADP+ (R10118, EC 1.3.1.10). Catalysed by enoyl-[acyl-carrier protein] reductase I: fabI, BMA10247_A1486.
Step 6: Glutaryl-[acp] methyl ester <=> 3-Ketopimeloyl-[acp] methyl ester. Glutaryl-[acp] methyl ester + Malonyl-[acyl-carrier protein] <=> 3-Ketopimeloyl-[acp] methyl ester + CO2 + Acyl-carrier protein (R10119, EC 2.3.1.179). Catalysed by 3-oxoacyl-[acyl-carrier-protein] synthase II: fabF.
Step 7: 3-Ketopimeloyl-[acp] methyl ester <=> 3-Hydroxypimeloyl-[acp] methyl ester. 3-Ketopimeloyl-[acp] methyl ester + NADPH + H+ <=> 3-Hydroxypimeloyl-[acp] methyl ester + NADP+ (R10120, EC 1.1.1.100). Catalysed by 3-oxoacyl-[acyl-carrier protein] reductase: BMA10247_0361, tsaC, fabG, BMA10247_A0940, BMA10247_A1272.
Step 8: 3-Hydroxypimeloyl-[acp] methyl ester <=> Enoylpimeloyl-[acp] methyl ester. 3-Hydroxypimeloyl-[acp] methyl ester <=> Enoylpimeloyl-[acp] methyl ester + H2O (R10121, EC 4.2.1.59). Catalysed by 3-hydroxyacyl-[acyl-carrier-protein] dehydratase: fabZ.
Step 9: Enoylpimeloyl-[acp] methyl ester <=> Pimeloyl-[acyl-carrier protein] methyl ester. Enoylpimeloyl-[acp] methyl ester + NADPH + H+ <=> Pimeloyl-[acyl-carrier protein] methyl ester + NADP+ (R10122, EC 1.3.1.10). Catalysed by enoyl-[acyl-carrier protein] reductase I: fabI, BMA10247_A1486.
Step 10: Pimeloyl-[acyl-carrier protein] methyl ester <=> Pimeloyl-[acyl-carrier protein]. Reaction R09725. No gene is listed for this step.

Riboflavin biosynthesis, plants and bacteria, GTP => riboflavin/FMN/FAD (module M00125, partly present):
Step 1: GTP <=> 2,5-Diamino-6-(5-phospho-D-ribosylamino)pyrimidin-4(3H)-one. GTP + 4 H2O <=> Formate + 2,5-Diamino-6-(5-phospho-D-ribosylamino)pyrimidin-4(3H)-one + 2 Orthophosphate (R00425, EC 3.5.4.25). Catalysed by GTP cyclohydrolase II: ribA (BMA10247_A0959), toxB (BMA10247_A1205); 3,4-dihydroxy 2-butanone 4-phosphate synthase / GTP cyclohydrolase II: ribBA (BMA10247_2016).
Step 2: 2,5-Diamino-6-(5-phospho-D-ribosylamino)pyrimidin-4(3H)-one <=> 5-Amino-6-(5'-phosphoribosylamino)uracil. 2,5-Diamino-6-(5-phospho-D-ribosylamino)pyrimidin-4(3H)-one + H2O <=> 5-Amino-6-(5'-phosphoribosylamino)uracil + Ammonia (R03459, EC 3.5.4.26). Catalysed by diaminohydroxyphosphoribosylaminopyrimidine deaminase / 5-amino-6-(5-phosphoribosylamino)uracil reductase: ribD (BMA10247_2013).
Step 3: 5-Amino-6-(5'-phosphoribosylamino)uracil <=> 5-Amino-6-(5'-phospho-D-ribitylamino)uracil. 5-Amino-6-(5'-phospho-D-ribitylamino)uracil + NADP+ <=> 5-Amino-6-(5'-phosphoribosylamino)uracil + NADPH + H+ (R03458, EC 1.1.1.193). Catalysed by diaminohydroxyphosphoribosylaminopyrimidine deaminase / 5-amino-6-(5-phosphoribosylamino)uracil reductase: ribD.
Step 4: 5-Amino-6-(5'-phospho-D-ribitylamino)uracil <=> 5-Amino-6-(1-D-ribitylamino)uracil. Reaction R07280. No gene is listed for this step.
Step 5: New starting compound: D-Ribulose 5-phosphate <=> L-3,4-Dihydroxybutan-2-one 4-phosphate. D-Ribulose 5-phosphate <=> L-3,4-Dihydroxybutan-2-one 4-phosphate + Formate (R07281, EC 4.1.99.12). Catalysed by 3,4-dihydroxy 2-butanone 4-phosphate synthase: ribB (BMA10247_2442); 3,4-dihydroxy 2-butanone 4-phosphate synthase / GTP cyclohydrolase II: ribBA.
Step 6: 5-Amino-6-(1-D-ribitylamino)uracil + L-3,4-Dihydroxybutan-2-one 4-phosphate <=> 6,7-Dimethyl-8-(D-ribityl)lumazine. 5-Amino-6-(1-D-ribitylamino)uracil + L-3,4-Dihydroxybutan-2-one 4-phosphate <=> 6,7-Dimethyl-8-(D-ribityl)lumazine + 2 H2O + Orthophosphate (R04457, EC 2.5.1.78). Catalysed by 6,7-dimethyl-8-ribityllumazine synthase: ribH (BMA10247_2017).
Step 7: 6,7-Dimethyl-8-(D-ribityl)lumazine <=> Riboflavin. 2 6,7-Dimethyl-8-(D-ribityl)lumazine <=> Riboflavin + 5-Amino-6-(1-D-ribitylamino)uracil (R00066, EC 2.5.1.9). Catalysed by riboflavin synthase: ribE (BMA10247_2014).
Step 8: Riboflavin <=> FMN. ATP + Riboflavin <=> ADP + FMN (R00549, EC 2.7.1.26). Catalysed by riboflavin kinase / FMN adenylyltransferase: ribF (BMA10247_2111).
Step 9: FMN <=> FAD. ATP + FMN <=> Diphosphate + FAD (R00161, EC 2.7.7.2). Catalysed by riboflavin kinase / FMN adenylyltransferase: ribF.

Leucine degradation, leucine => acetoacetate + acetyl-CoA (module M00036, partly present):
Step 1: L-Leucine <=> 4-Methyl-2-oxopentanoate. L-Leucine + 2-Oxoglutarate <=> 4-Methyl-2-oxopentanoate + L-Glutamate (R01090, EC 2.6.1.42). Catalysed by branched-chain amino acid aminotransferase: ilvE.
Step 2: 4-Methyl-2-oxopentanoate + Enzyme N6-(lipoyl)lysine => [Dihydrolipoyllysine-residue (2-methylpropanoyl)transferase] S-(3-methylbutanoyl)dihydrolipoyllysine. 4-Methyl-2-oxopentanoate + Thiamin diphosphate <=> 3-Methyl-1-hydroxybutyl-ThPP + CO2 (R07601, EC 1.2.4.4). Catalysed by 2-oxoisovalerate dehydrogenase E1 component subunit alpha: BMA10247_A2302; 2-oxoisovalerate dehydrogenase E1 component subunit beta: BMA10247_A2301. Then: 3-Methyl-1-hydroxybutyl-ThPP + Enzyme N6-(lipoyl)lysine <=> [Dihydrolipoyllysine-residue (2-methylpropanoyl)transferase] S-(3-methylbutanoyl)dihydrolipoyllysine + Thiamin diphosphate (R07602, EC 1.2.4.4). Catalysed by 2-oxoisovalerate dehydrogenase E1 component subunit alpha: BMA10247_A2302; 2-oxoisovalerate dehydrogenase E1 component subunit beta: BMA10247_A2301.
Step 3: [Dihydrolipoyllysine-residue (2-methylpropanoyl)transferase] S-(3-methylbutanoyl)dihydrolipoyllysine <=> 3-Methylbutanoyl-CoA + Enzyme N6-(dihydrolipoyl)lysine. 3-Methylbutanoyl-CoA + Enzyme N6-(dihydrolipoyl)lysine <=> CoA + [Dihydrolipoyllysine-residue (2-methylpropanoyl)transferase] S-(3-methylbutanoyl)dihydrolipoyllysine (R04097, EC 2.3.1.168). Catalysed by 2-oxoisovalerate dehydrogenase E2 component (dihydrolipoyl transacylase): BMA10247_A2300.
Step 4: Enzyme N6-(dihydrolipoyl)lysine <=> Enzyme N6-(lipoyl)lysine. Reaction R07618 (lpdA_1, lpdA_2, lpdA_3), as in step 6 of module M00009.
Step 5: From the product of step 3: 3-Methylbutanoyl-CoA <=> 3-Methylcrotonyl-CoA. 3-Methylbutanoyl-CoA + FAD <=> 3-Methylcrotonyl-CoA + FADH2 (R04095, EC 1.3.8.4, 1.3.8.7). Catalysed by acyl-CoA dehydrogenase: BMA10247_0436, BMA10247_2510, BMA10247_2890, BMA10247_A0278; isovaleryl-CoA dehydrogenase: BMA10247_A1608.
Step 6: 3-Methylcrotonyl-CoA <=> 3-Methylglutaconyl-CoA. ATP + 3-Methylcrotonyl-CoA + HCO3- <=> ADP + Orthophosphate + 3-Methylglutaconyl-CoA (R04138, EC 6.4.1.4). Catalysed by 3-methylcrotonyl-CoA carboxylase alpha subunit: BMA10247_A1605; 3-methylcrotonyl-CoA carboxylase beta subunit: BMA10247_A1607.
Step 7: 3-Methylglutaconyl-CoA <=> (S)-3-Hydroxy-3-methylglutaryl-CoA. (S)-3-Hydroxy-3-methylglutaryl-CoA <=> 3-Methylglutaconyl-CoA + H2O (R02085, EC 4.2.1.18). Catalysed by methylglutaconyl-CoA hydratase: BMA10247_A1606.
Step 8: (S)-3-Hydroxy-3-methylglutaryl-CoA <=> Acetoacetate. Reaction R01360. No gene is listed for this step.

C5 isoprenoid biosynthesis, non-mevalonate pathway (module M00096, partly present):
Step 1: D-Glyceraldehyde 3-phosphate + Pyruvate <=> 1-Deoxy-D-xylulose 5-phosphate. Pyruvate + D-Glyceraldehyde 3-phosphate <=> 1-Deoxy-D-xylulose 5-phosphate + CO2 (R05636, EC 2.2.1.7). Catalysed by 1-deoxy-D-xylulose-5-phosphate synthase: dxs (BMA10247_A0364).
Step 2: 1-Deoxy-D-xylulose 5-phosphate <=> 2-C-Methyl-D-erythritol 4-phosphate. 2-C-Methyl-D-erythritol 4-phosphate + NADP+ <=> 1-Deoxy-D-xylulose 5-phosphate + NADPH + H+ (R05688, EC 1.1.1.267). Catalysed by 1-deoxy-D-xylulose-5-phosphate reductoisomerase: dxr (BMA10247_1322).
Step 3: 2-C-Methyl-D-erythritol 4-phosphate <=> 4-(Cytidine 5'-diphospho)-2-C-methyl-D-erythritol. 2-C-Methyl-D-erythritol 4-phosphate + CTP <=> 4-(Cytidine 5'-diphospho)-2-C-methyl-D-erythritol + Diphosphate (R05633, EC 2.7.7.60). Catalysed by 2-C-methyl-D-erythritol 4-phosphate cytidylyltransferase: ispD (BMA10247_1259).
Step 4: 4-(Cytidine 5'-diphospho)-2-C-methyl-D-erythritol <=> 2-Phospho-4-(cytidine 5'-diphospho)-2-C-methyl-D-erythritol. 4-(Cytidine 5'-diphospho)-2-C-methyl-D-erythritol + ATP <=> 2-Phospho-4-(cytidine 5'-diphospho)-2-C-methyl-D-erythritol + ADP (R05634, EC 2.7.1.148). Catalysed by 4-diphosphocytidyl-2-C-methyl-D-erythritol kinase: ispE (BMA10247_2932).
Step 5: 2-Phospho-4-(cytidine 5'-diphospho)-2-C-methyl-D-erythritol <=> 2-C-Methyl-D-erythritol 2,4-cyclodiphosphate. 2-Phospho-4-(cytidine 5'-diphospho)-2-C-methyl-D-erythritol <=> 2-C-Methyl-D-erythritol 2,4-cyclodiphosphate + CMP (R05637, EC 4.6.1.12). Catalysed by 2-C-methyl-D-erythritol 2,4-cyclodiphosphate synthase: ispF (BMA10247_1258).
Step 6: 2-C-Methyl-D-erythritol 2,4-cyclodiphosphate <=> 1-Hydroxy-2-methyl-2-butenyl 4-diphosphate. 2-C-Methyl-D-erythritol 2,4-cyclodiphosphate + 2 Reduced ferredoxin <=> 1-Hydroxy-2-methyl-2-butenyl 4-diphosphate + H2O + 2 Oxidized ferredoxin (R08689, EC 1.17.7.1). Catalysed by (E)-4-hydroxy-3-methylbut-2-enyl-diphosphate synthase: ispG (BMA10247_1107). Alternatively: 1-Hydroxy-2-methyl-2-butenyl 4-diphosphate + H2O + Oxidized flavodoxin <=> 2-C-Methyl-D-erythritol 2,4-cyclodiphosphate + Reduced flavodoxin (R10859, EC 1.17.7.3). Catalysed by (E)-4-hydroxy-3-methylbut-2-enyl-diphosphate synthase: ispG.
Step 7: 1-Hydroxy-2-methyl-2-butenyl 4-diphosphate <=> Isopentenyl diphosphate. 1-Hydroxy-2-methyl-2-butenyl 4-diphosphate + 2 Reduced ferredoxin + 2 H+ <=> Isopentenyl diphosphate + 2 Oxidized ferredoxin + H2O (R05884, EC 1.17.7.4). Catalysed by 4-hydroxy-3-methylbut-2-en-1-yl diphosphate reductase: ispH-2 (BMA10247_2097), ispH-1 (BMA10247_A2242).
Step 8: Isopentenyl diphosphate <=> Dimethylallyl diphosphate. Reaction R01123. No gene is listed for this step.

Heme biosynthesis, bacteria, glutamyl-tRNA => coproporphyrin III => heme (module M00926, partly present):
Step 1: L-Glutamyl-tRNA(Glu) <=> (S)-4-Amino-5-oxopentanoate. Reaction R04109 (hemA), as in step 2 of module M00121.
Step 2: (S)-4-Amino-5-oxopentanoate <=> 5-Aminolevulinate. Reaction R02272 (hemL, BMA10247_A2247), as in step 3 of module M00121.
Step 3: 5-Aminolevulinate <=> Porphobilinogen. Reaction R00036 (hemB), as in step 4 of module M00121.
Step 4: Porphobilinogen <=> Hydroxymethylbilane. Reaction R00084 (hemC), as in step 5 of module M00121.
Step 5: Hydroxymethylbilane <=> Uroporphyrinogen III. Reaction R03165 (BMA10247_1596), as in step 6 of module M00121.
Step 6: Uroporphyrinogen III <=> Coproporphyrinogen III. Reaction R03197 (hemE), as in step 7 of module M00121.
Step 7: Coproporphyrinogen III <=> Coproporphyrin III. Coproporphyrinogen III + 3 Oxygen <=> Coproporphyrin III + 3 Hydrogen peroxide (R04178, EC 1.3.3.15). Catalysed by protoporphyrinogen/coproporphyrinogen III oxidase: BMA10247_A1310.
Step 8: Coproporphyrin III <=> Fe-coproporphyrin III. Fe-coproporphyrin III + 2 H+ <=> Coproporphyrin III + Fe2+ (R11329, EC 4.99.1.9). Catalysed by protoporphyrin/coproporphyrin ferrochelatase: hemH.
Step 9: Fe-coproporphyrin III <=> Heme. Reaction R11522. No gene is listed for this step.

NAD biosynthesis, tryptophan => quinolinate => NAD (module M00912, partly present):
Step 1: L-Tryptophan <=> L-Formylkynurenine. L-Tryptophan + Oxygen <=> L-Formylkynurenine (R00678, EC 1.13.11.11). Catalysed by tryptophan 2,3-dioxygenase: kynA (BMA10247_0098).
Step 2: L-Formylkynurenine <=> L-Kynurenine. L-Formylkynurenine + H2O <=> Formate + L-Kynurenine (R01959, EC 3.5.1.9). Catalysed by arylformamidase: BMA10247_0652; arylformamidase: kynB (BMA10247_0100).
Step 3: L-Kynurenine <=> 3-Hydroxy-L-kynurenine. Reaction R01960. No gene is listed for this step.
Step 4: 3-Hydroxy-L-kynurenine <=> 3-Hydroxyanthranilate. 3-Hydroxy-L-kynurenine + H2O <=> 3-Hydroxyanthranilate + L-Alanine (R02668, EC 3.7.1.3). Catalysed by kynureninase: kynU (BMA10247_0099).
Step 5: 3-Hydroxyanthranilate <=> 2-Amino-3-carboxymuconate semialdehyde. Reaction R02665. No gene is listed for this step.
Step 6: 2-Amino-3-carboxymuconate semialdehyde <=> Quinolinate. Quinolinate + H2O <=> 2-Amino-3-carboxymuconate semialdehyde (R04293). Non-enzymatic.
Step 7: Quinolinate <=> Nicotinate D-ribonucleotide. Reaction R03348 (nadC), as in step 3 of module M00115.
Step 8: Nicotinate D-ribonucleotide <=> Deamino-NAD+. Reaction R03005 (nadD), as in step 4 of module M00115.
Step 9: Deamino-NAD+ <=> NAD+. Reaction R00189 (nadE_2), as in step 5 of module M00115. Alternatively: Reaction R00257 (nadE_1), as in step 5 of module M00115.

De novo pyrimidine biosynthesis, glutamine (+ PRPP) => UMP (module M00051, partly present):
Step 1: L-Glutamine <=> Carbamoyl phosphate. 2 ATP + L-Glutamine + HCO3- + H2O <=> 2 ADP + Orthophosphate + L-Glutamate + Carbamoyl phosphate (R00575, EC 6.3.5.5). Catalysed by carbamoyl-phosphate synthase large subunit: carB (BMA10247_0566); carbamoyl-phosphate synthase small subunit: carA (BMA10247_0564).
Step 2: Carbamoyl phosphate <=> N-Carbamoyl-L-aspartate. Carbamoyl phosphate + L-Aspartate <=> Orthophosphate + N-Carbamoyl-L-aspartate (R01397, EC 2.1.3.2). Catalysed by aspartate carbamoyltransferase catalytic subunit: pyrB (BMA10247_1856).
Step 3: N-Carbamoyl-L-aspartate <=> (S)-Dihydroorotate. (S)-Dihydroorotate + H2O <=> N-Carbamoyl-L-aspartate (R01993, EC 3.5.2.3). Catalysed by dihydroorotase: pyrC' (BMA10247_1855), pyrC (BMA10247_2609).
Step 4: (S)-Dihydroorotate <=> Orotate. (S)-Dihydroorotate + Quinone <=> Orotate + Hydroquinone (R01868, EC 1.3.5.2). Catalysed by dihydroorotate dehydrogenase: pyrD (BMA10247_0768).
Step 5: Orotate + 5-Phospho-alpha-D-ribose 1-diphosphate <=> Orotidine 5'-phosphate. Orotidine 5'-phosphate + Diphosphate <=> Orotate + 5-Phospho-alpha-D-ribose 1-diphosphate (R01870, EC 2.4.2.10). Catalysed by orotate phosphoribosyltransferase: pyrE (BMA10247_3522).
Step 6: Orotidine 5'-phosphate <=> UMP. Orotidine 5'-phosphate <=> UMP + CO2 (R00965, EC 4.1.1.23). Catalysed by orotidine-5'-phosphate decarboxylase: pyrF (BMA10247_3304).

Thiamine biosynthesis, prokaryotes, AIR (+ DXP/glycine) => TMP/TPP (module M00895, partly present):
Step 1: Sulfur-carrier protein <=> Adenylyl-[sulfur-carrier protein]. Reaction R07459. No gene is listed for this step.
Step 2: Adenylyl-[sulfur-carrier protein] <=> Thiocarboxy-[sulfur-carrier protein]. Reaction R07461. No gene is listed for this step.
Step 3: New starting compound: Glycine <=> Iminoglycine. Glycine + Oxygen <=> Iminoglycine + Hydrogen peroxide (R07463, EC 1.4.3.19). Catalysed by glycine oxidase: thiO (BMA10247_2780).
Step 4: 1-Deoxy-D-xylulose 5-phosphate + Iminoglycine + Thiocarboxy-[sulfur-carrier protein] <=> 2-[(2R,5Z)-2-Carboxy-4-methylthiazol-5(2H)-ylidene]ethyl phosphate. 1-Deoxy-D-xylulose 5-phosphate + Iminoglycine + Thiocarboxy-[sulfur-carrier protein] <=> 2-[(2R,5Z)-2-Carboxy-4-methylthiazol-5(2H)-ylidene]ethyl phosphate + Sulfur-carrier protein + 2 H2O (R10247, EC 2.8.1.10). Catalysed by thiazole synthase: thiG (BMA10247_2778).
Step 5: 2-[(2R,5Z)-2-Carboxy-4-methylthiazol-5(2H)-ylidene]ethyl phosphate <=> 2-(2-Carboxy-4-methylthiazol-5-yl)ethyl phosphate. Reaction R09977. No gene is listed for this step.
Step 6: New starting compound: Aminoimidazole ribotide <=> 4-Amino-2-methyl-5-(phosphooxymethyl)pyrimidine. Aminoimidazole ribotide + S-Adenosyl-L-methionine <=> 4-Amino-2-methyl-5-(phosphooxymethyl)pyrimidine + 5'-Deoxyadenosine + L-Methionine + Formate + CO (R03472, EC 4.1.99.17). Catalysed by phosphomethylpyrimidine synthase: thiC (BMA10247_0482).
Step 7: 4-Amino-2-methyl-5-(phosphooxymethyl)pyrimidine <=> 4-Amino-5-hydroxymethyl-2-methylpyrimidine diphosphate. ATP + 4-Amino-2-methyl-5-(phosphooxymethyl)pyrimidine <=> ADP + 4-Amino-5-hydroxymethyl-2-methylpyrimidine diphosphate (R04509, EC 2.7.4.7). Catalysed by hydroxymethylpyrimidine/phosphomethylpyrimidine kinase: thiD (BMA10247_1352), BMA10247_1862.
Step 8: 4-Amino-5-hydroxymethyl-2-methylpyrimidine diphosphate + 2-(2-Carboxy-4-methylthiazol-5-yl)ethyl phosphate <=> Thiamin monophosphate. 4-Amino-5-hydroxymethyl-2-methylpyrimidine diphosphate + 2-(2-Carboxy-4-methylthiazol-5-yl)ethyl phosphate <=> Thiamin monophosphate + Diphosphate + CO2 (R10712, EC 2.5.1.3). Catalysed by thiamine-phosphate pyrophosphorylase: thiE (BMA10247_2777).
Step 9: Thiamin monophosphate <=> Thiamin diphosphate. ATP + Thiamin monophosphate <=> ADP + Thiamin diphosphate (R00617, EC 2.7.4.16). Catalysed by thiamine-monophosphate kinase: thiL (BMA10247_3308).

Pyridoxal phosphate biosynthesis, erythrose-4P => pyridoxal-P (module M00124, partly present):
Step 1: D-Erythrose 4-phosphate <=> 4-Phospho-D-erythronate. Reaction R01825. No gene is listed for this step.
Step 2: 4-Phospho-D-erythronate <=> 2-Oxo-3-hydroxy-4-phosphobutanoate. Reaction R04210. No gene is listed for this step.
Step 3: 2-Oxo-3-hydroxy-4-phosphobutanoate <=> O-Phospho-4-hydroxy-L-threonine. O-Phospho-4-hydroxy-L-threonine + 2-Oxoglutarate <=> 2-Oxo-3-hydroxy-4-phosphobutanoate + L-Glutamate (R05085, EC 2.6.1.52). Catalysed by phosphoserine aminotransferase: serC-1, serC-2.
Step 4: O-Phospho-4-hydroxy-L-threonine <=> 2-Amino-3-oxo-4-phosphonooxybutyrate. O-Phospho-4-hydroxy-L-threonine + NAD+ <=> 2-Amino-3-oxo-4-phosphonooxybutyrate + NADH + H+ (R05681, EC 1.1.1.262). Catalysed by 4-hydroxythreonine-4-phosphate dehydrogenase: pdxA (BMA10247_2423).
Step 5: 2-Amino-3-oxo-4-phosphonooxybutyrate <=> 3-Amino-2-oxopropyl phosphate. 2-Amino-3-oxo-4-phosphonooxybutyrate <=> 3-Amino-2-oxopropyl phosphate + CO2 (R07406, EC 1.1.1.262). Catalysed by 4-hydroxythreonine-4-phosphate dehydrogenase: pdxA.
Step 6: 3-Amino-2-oxopropyl phosphate <=> Pyridoxine phosphate. 3-Amino-2-oxopropyl phosphate + 1-Deoxy-D-xylulose 5-phosphate <=> Pyridoxine phosphate + Orthophosphate + 2 H2O (R05838, EC 2.6.99.2). Catalysed by pyridoxine 5-phosphate synthase: pdxJ (BMA10247_1786).
